One subsystem of AGORA2 Streptococcus agalactiae CCUG 45061, a genome-scale metabolic model of Streptococcus agalactiae CCUG 45061, version 2.01: 22 reactions and 21 genes.

- 2 ATP + L-glutamine + H2O + Bicarbonate → 2 ADP + Carbamoyl phosphate + L-glutamate + 2 H+ + phosphate in the cytosol. Carbamoyl-Phosphate Synthase (Glutamine-Hydrolysing) (EC 6.3.5.5), encoded by 1105267.3.1130_4.peg or 1105267.3.1131_1.peg or 1105267.3.923_4.peg or 1105267.3.924_1.peg.
- L-aspartate + Carbamoyl phosphate → N-Carbamoyl-L-aspartate + H+ + phosphate in the cytosol. aspartate carbamoyltransferase (EC 2.1.3.2), encoded by 1105267.3.922_5.peg.
- (S)-dihydroorotate + H2O ⇌ N-Carbamoyl-L-aspartate + H+ in the cytosol. Dihydroorotase (EC 3.5.2.3), encoded by 1105267.3.462_6.peg or 1105267.3.921_6.peg or 1105267.3.943_6.peg.
- ATP + L-glutamine + H2O + UTP → ADP + CTP + L-glutamate + 2 H+ + phosphate in the cytosol. CTP Synthase (Glutamine) (EC 6.3.4.2), encoded by 1105267.3.2151_19.peg.
- (S)-dihydroorotate + Fumarate → Orotate + Succinate in the cytosol. Fumarate dependent DHORD (EC 1.3.98.1), encoded by 1105267.3.1967_9.peg.
- Orotate + 5-Phospho-alpha-D-ribose 1-diphosphate → Orotidine 5-phosphate + Diphosphate in the cytosol. Orotidine-5-phosphate pyrophosphate phosphoribosyltransferase (EC 2.4.2.10), encoded by 1105267.3.920_13.peg.
- H+ + Orotidine 5-phosphate → CO2 + UMP in the cytosol. Orotidine-5-Phosphate Decarboxylase (EC 4.1.1.23), encoded by 1105267.3.919_14.peg.
- ATP + Uridine → ADP + H+ + UMP in the cytosol. Uridine Kinase (ATP:Uridine) (EC 2.7.1.213, 2.7.1.48), encoded by SAG0075_RS114220 or udk.
- Cytidine + dCTP → CMP + dCDP + H+ in the cytosol. cytidine kinase (dCTP:Cytidine) (EC 2.7.1.48), encoded by SAG0075_RS114220.
- Cytidine + dUTP → CMP + dUDP + H+ in the cytosol. cytidine kinase (dUTP:Cytidine) (EC 2.7.1.48), encoded by SAG0075_RS114220.
- Cytidine + dATP → CMP + dADP + H+ in the cytosol. cytidine kinase (dATP:Cytidine) (EC 2.7.1.48), encoded by SAG0075_RS114220.
- Cytidine + dGTP → CMP + dGDP + H+ in the cytosol. cytidine kinase (dGTP:Cytidine) (EC 2.7.1.48), encoded by SAG0075_RS114220.
- Cytidine + dTTP → CMP + dTDP + H+ in the cytosol. cytidine kinase (dTTP:Cytidine) (EC 2.7.1.48), encoded by SAG0075_RS114220.
- GTP + Uridine → GDP + H+ + UMP in the cytosol. uridine kinase (GTP:Uridine) (EC 2.7.1.48), encoded by SAG0075_RS114220 or udk.
- ITP(3-) + Uridine → H+ + IDP(3-) + UMP in the cytosol. uridine kinase (ITP:Uridine) (EC 2.7.1.48), encoded by SAG0075_RS114220 or udk.
- Uridine + UTP → H+ + UDP + UMP in the cytosol. uridine kinase (UTP:Uridine) (EC 2.7.1.48), encoded by SAG0075_RS114220.
- dCTP + Uridine → dCDP + H+ + UMP in the cytosol. uridine kinase (dCTP:Uridine) (EC 2.7.1.48), encoded by SAG0075_RS114220.
- dUTP + Uridine → dUDP + H+ + UMP in the cytosol. uridine kinase (dUTP:Uridine) (EC 2.7.1.48), encoded by SAG0075_RS114220.
- dATP + Uridine → dADP + H+ + UMP in the cytosol. uridine kinase (dATP:Uridine) (EC 2.7.1.48), encoded by SAG0075_RS114220.
- dGTP + Uridine → dGDP + H+ + UMP in the cytosol. uridine kinase (dGTP:Uridine) (EC 2.7.1.48), encoded by SAG0075_RS114220.
- dTTP + Uridine → dTDP + H+ + UMP in the cytosol. uridine kinase (dTTP:Uridine) (EC 2.7.1.48), encoded by SAG0075_RS114220.
- alpha-D-Ribose 5-phosphate + uracil ⇌ H2O + Pseudouridine 5-phosphate in the cytosol. yUMP synthetase (EC 4.2.1.70), encoded by (SAG0075_RS111745 and SAG0075_RS118480) or (unknown gene and SAG0075_RS116610 and unknown genes and (SAG0075_RS112135 or SAG0075_RS114100) and (SAG0075_RS119375 or WP_001222207.1)).

Genes: 1105267.3.922_5.peg, 1105267.3.1130_4.peg, 1105267.3.1131_1.peg, 1105267.3.923_4.peg, 1105267.3.924_1.peg, 1105267.3.2151_19.peg, 1105267.3.1967_9.peg, 1105267.3.462_6.peg, 1105267.3.921_6.peg, 1105267.3.943_6.peg, 1105267.3.919_14.peg, 1105267.3.920_13.peg, SAG0075_RS114220, udk, SAG0075_RS111745, SAG0075_RS118480, SAG0075_RS116610, SAG0075_RS112135, SAG0075_RS114100, SAG0075_RS119375, WP_001222207.1

Subsystem: Pyrimidine synthesis